One subsystem of M_xanthus_model_V5_3 (BondonMickael/M_xanthus-E_coli-Predation), a genome-scale metabolic model of an organism or community that the file does not name: 7 reactions and 15 genes.
The model file names no subsystems; reactions are grouped by the subsystem or pathway that their identifiers have in BiGG, VMH, KEGG or MetaCyc, so a group may be only a fragment of its pathway.

reaction | equation | compartment | EC | gene rule | PMID
(3R)-3-Hydroxybutanoyl-CoA hydro-lyase | (R)-3-Hydroxybutanoyl-CoA <=> Crotonyl-CoA + H2O | cytosol | 4.2.1.55 | MXAN_3799 and MXAN_3757 | -
isocitrate glyoxylate-lyase (succinate-forming) [c] | Isocitrate <=> Glyoxalate + Succinate | cytosol | 4.1.3.1 | MXAN_6442 | -
aldehyde dehydrogenase (glyoxylate, NAD) | Glyoxalate + H2O + NAD => 2 H+ + NADH + Oxalate | cytosol | - | MXAN_0625 and MXAN_6986 and MXAN_2841 and MXAN_7391 and MXAN_5040 and MXAN_0626 and MXAN_2844 | -
hydrogen-peroxide:hydrogen-peroxide oxidoreductase | 2 H2O + O2 => 2 H2O2 | cytosol | 1.11.1.6, 1.11.1.21 | MXAN_6188 or MXAN_4389 | -
Formate:NAD+ oxidoreductase | Formate + NAD => CO2 + H+ + NADH | cytosol | 1.2.1.2, 1.17.1.9 | MXAN_4341 | -
2-Phosphoglycolate phosphohydrolase | 2-Phosphoglycolate + H2O => Glycolate + Phosphate | cytosol | 3.1.3.18 | MXAN_6112 and MXAN_6859 | -
glycolaldehyde:NAD+ oxidoreductase | Glycolaldehyde + H2O + NAD => Glycolate + 2 H+ + NADH | cytosol | 1.2.1.21 | - | -

Genes: MXAN_3799, MXAN_3757, MXAN_6442, MXAN_0625, MXAN_6986, MXAN_2841, MXAN_7391, MXAN_5040, MXAN_0626, MXAN_2844, MXAN_6188, MXAN_4389, MXAN_4341, MXAN_6112, MXAN_6859

Subsystem: Glyoxylate and dicarboxylate metabolism